One subsystem of EMBL GEMs Mycobacterium rhodesiae JS60, a genome-scale metabolic model of Mycobacterium rhodesiae JS60: 8 reactions and 7 genes.
The model file names no subsystems; reactions are grouped by the subsystem or pathway that their identifiers have in BiGG, VMH, KEGG or MetaCyc, so a group may be only a fragment of its pathway.

1. Isocitrate lyase, EC 4.1.3.1
   Isocitrate => Glyoxylate + Succinate  (cytosol)
   Genes: WP_005143331.1

2. Malate synthase, EC 2.3.3.9
   Acetyl-CoA + Glyoxylate + H2O => CoA + H+ + L-Malate  (cytosol)
   Genes: WP_005149165.1

3. Malic enzyme (NAD), EC 1.1.1.39
   L-Malate + NAD+ => CO2 + NADH + Pyruvate  (cytosol)
   Genes: WP_005146913.1

4. Malic enzyme (NADP), EC 1.1.1.40
   L-Malate + NADP+ => CO2 + NADPH + Pyruvate  (cytosol)
   Genes: WP_005146913.1

5. Inorganic diphosphatase, EC 3.6.1.1
   H2O + Diphosphate => H+ + 2 Phosphate  (cytosol)
   Genes: WP_005138763.1 or WP_085976043.1

6. Inorganic triphosphatase, EC 3.6.1.25
   H2O + Inorganic triphosphate => H+ + Phosphate + Diphosphate  (cytosol)
   Genes: WP_085976043.1

7. Phosphoenolpyruvate carboxylase, EC 4.1.1.31
   CO2 + H2O + Phosphoenolpyruvate => H+ + Oxaloacetate + Phosphate  (cytosol)
   Genes: WP_005146291.1

8. Phosphoenolpyruvate carboxykinase, EC 4.1.1.49
   ATP + Oxaloacetate => ADP + CO2 + Phosphoenolpyruvate  (cytosol)
   Genes: WP_005142646.1

Genes: WP_005143331.1, WP_005149165.1, WP_005146913.1, WP_005138763.1, WP_085976043.1, WP_005146291.1, WP_005142646.1

Subsystem: Anaplerotic Reactions